One subsystem of Path2Models BMID000000141197, a genome-scale metabolic model of Asticcacaulis excentricus (strain ATCC 15261 / DSM 4724 / VKM B-1370 / CB 48): 2 reactions and 3 genes.
The model assigns no subsystems; reactions are grouped by the KEGG pathway of their KEGG reaction, so a group may be only a fragment of its pathway. Arrows are two-way because the pipeline did not curate directions.

- H2O + 4-Fluoromuconolactone <=> 2 H(+) + maleylacetate + fluoride in the intracellular. 4-fluoromuconolactone lactonohydrolase (EC 3.1.1.45), encoded by Astex_0055 or Astex_2374 or Astex_2737. KEGG R08121.
- H2O + 5-Fluoromuconolactone <=> 2 H(+) + maleylacetate + fluoride in the intracellular. 5-fluoromuconolactone lactonohydrolase (EC 3.1.1.45), encoded by Astex_0055 or Astex_2374 or Astex_2737. KEGG R08120.

Genes: Astex_0055, Astex_2374, Astex_2737

Subsystem: Fluorobenzoate degradation